Glutathione metabolism in Escherichia coli P0299917 9
Subsystem of AGORA2 Escherichia coli P0299917 9, a genome-scale metabolic model of Escherichia coli P0299917 9, version 2.01. It holds 8 reactions and 13 genes.

1. (5-Glutamyl)-peptide:amino-acid 5-glutamyltransferase (5GLUP5T1), EC 2.3.2.2
   L-3-Cyanoalanine + L-glutamate + H+ <=> gamma-Glutamyl-beta-cyanoalanine + H2O  (cytosol)
   Genes: ECP02999179_RS21815

2. (5-Glutamyl)-peptide:amino-acid 5-glutamyltransferase (5GLUP5T2), EC 2.3.2.2
   L-3-Cyanoalanine + L-glutamate + 2 H+ => gamma-Glutamyl-3-aminopropiononitrile + CO2 + H2O  (cytosol)
   Genes: ECP02999179_RS21815

3. Alanyl Aminopeptidase (Cys-Gly) (AMPTASECG), EC 3.4.11.1, 3.4.11.2, 3.4.11.23, 3.4.13.-, 3.4.13.18
   L-cysteinylglycine + H2O => L-cysteine + Glycine  (cytosol)
   Genes: ECP02999179_RS03370 or ECP02999179_RS26685 or ECP02999179_RS16205 or ECP02999179_RS07980 or ECP02999179_RS03875 or ECP02999179_RS07220 or ECP02999179_RS16900 or (ECP02999179_RS27275 or ECP02999179_RS07220)

4. Gamma-Glutamylcysteine Synthetase (GLUCYS), EC 6.3.2.2
   ATP + L-cysteine + L-glutamate => ADP + gamma-L-Glutamyl-L-cysteine + H+ + phosphate  (cytosol)
   Genes: ECP02999179_RS17655

5. Glutathione Synthetase (GTHS), EC 6.3.2.3
   ATP + gamma-L-Glutamyl-L-cysteine + Glycine => ADP + Reduced glutathione + H+ + phosphate  (cytosol)
   Genes: ECP02999179_RS19185

6. Glutathione Peroxidase (GTHP), EC 1.11.1.9
   2 Reduced glutathione + Hydrogen peroxide => Oxidized glutathione + 2 H2O  (cytosol)
   Genes: ECP02999179_RS12820

7. glutathione disulfide reductase (GTHRD), EC 1.8.1.7
   2 Reduced glutathione + NADP+ <=> Oxidized glutathione + H+ + NADPH  (cytosol)
   Genes: ECP02999179_RS22235

8. Gamma-glutamyltransferase (GGTA), EC 2.3.2.2
   L-cysteinylglycine + L-glutamate => Reduced glutathione + H2O  (cytosol)
   Genes: ECP02999179_RS21815